coenzyme A biosynthesis I (prokaryotic) in an organism or community that the file does not name
Subsystem of output (mishakula-group/BioEMMA_article), a genome-scale metabolic model of an organism or community that the file does not name. It holds 5 reactions and 3 genes.

1. (R)-4'-Phosphopantothenate:L-cysteine ligase (rxn09177_c0), EC 6.3.2.5
   CTP + L-Cysteine + 4-phosphopantothenate -> PPi + 2 H+ + CMP + (R)-4'-Phosphopantothenoyl-L-cysteine  (cytosol)
   Genes: GJPNBCKF_02142

2. N-[(R)-4'-Phosphopantothenoyl]-L-cysteine carboxy-lyase (rxn02341_c0), EC 4.1.1.36
   H+ + (R)-4'-Phosphopantothenoyl-L-cysteine -> CO2 + Phosphopantetheine  (cytosol)
   Genes: GJPNBCKF_02142

3. ATP:pantetheine-4'-phosphate adenylyltransferase (rxn02175_c0), EC 2.7.7.3
   ATP + Phosphopantetheine <-> PPi + Dephospho-CoA  (cytosol)
   Genes: GJPNBCKF_02147

4. ATP:dephospho-CoA 3'-phosphotransferase (rxn00100_c0), EC 2.7.1.24
   ATP + Dephospho-CoA -> H+ + ADP + CoA  (cytosol)
   Genes: GJPNBCKF_01599

5. (R)-4'-Phosphopantothenate:L-cysteine ligase (rxn12512_c0), EC 6.3.2.5
   ATP + L-Cysteine + 4-phosphopantothenate -> PPi + 2 H+ + AMP + (R)-4'-Phosphopantothenoyl-L-cysteine  (cytosol)
   Genes: GJPNBCKF_02142

Genes: GJPNBCKF_01599, GJPNBCKF_02147, GJPNBCKF_02142